Pathway: Alanine, aspartate and glutamate metabolism - Corynebacterium pseudotuberculosis CS_10
KEGG pathway cpsu00250
Organism: Corynebacterium pseudotuberculosis CS_10 (Prokaryotes > Bacteria > Actinomycetota > Corynebacterium)
Projected from a reference pathway through KEGG orthologs, so not all of it need apply to this organism.
Class: Metabolism > Amino acid metabolism

## Reactions
- Succinate semialdehyde => Succinate. Succinate semialdehyde + NAD+ + H2O <=> Succinate + NADH + H+ (R00713, EC 1.2.1.16). Catalysed by succinate-semialdehyde dehydrogenase / glutarate-semialdehyde dehydrogenase: CPTB_00341, CPTB_01202.
- Succinate semialdehyde => Succinate. Succinate semialdehyde + NADP+ + H2O <=> Succinate + NADPH + H+ (R00714, EC 1.2.1.16, 1.2.1.79). Catalysed by succinate-semialdehyde dehydrogenase / glutarate-semialdehyde dehydrogenase: CPTB_00341, CPTB_01202.
- L-Glutamate <=> Ammonia + 2-Oxoglutarate. L-Glutamate + NADP+ + H2O <=> 2-Oxoglutarate + Ammonia + NADPH + H+ (R00248, EC 1.4.1.4). Catalysed by glutamate dehydrogenase (NADP+): CPTB_01838.
- L-Glutamate => L-Glutamine. ATP + L-Glutamate + Ammonia <=> ADP + Orthophosphate + L-Glutamine (R00253, EC 6.3.1.2). Catalysed by glutamine synthetase: CPTB_01685, CPTB_01730.
- L-Glutamine => Ammonia + L-Glutamate. L-Glutamine + H2O <=> L-Glutamate + Ammonia (R00256, EC 3.5.1.2, 6.3.5.5). Catalysed by carbamoyl-phosphate synthase large subunit: CPTB_02061; carbamoyl-phosphate synthase small subunit: CPTB_02060; phosphoribosylformylglycinamidine synthase subunit PurQ / glutaminase: CPTB_01419.
- L-Glutamine => Carbamoyl phosphate. 2 ATP + L-Glutamine + HCO3- + H2O <=> 2 ADP + Orthophosphate + L-Glutamate + Carbamoyl phosphate (R00575, EC 6.3.5.5). Catalysed by carbamoyl-phosphate synthase large subunit: CPTB_02061; carbamoyl-phosphate synthase small subunit: CPTB_02060.
- L-Glutamine => D-Glucosamine 6-phosphate. L-Glutamine + D-Fructose 6-phosphate <=> L-Glutamate + D-Glucosamine 6-phosphate (R00768, EC 2.6.1.16). Catalysed by glutamine---fructose-6-phosphate transaminase (isomerizing): CPTB_01660.
- L-Glutamine => 5-Phosphoribosylamine. 5-Phosphoribosylamine + Diphosphate + L-Glutamate <=> L-Glutamine + 5-Phospho-alpha-D-ribose 1-diphosphate + H2O (R01072, EC 2.4.2.14). Catalysed by amidophosphoribosyltransferase: CPTB_01425.
- L-Alanine <=> Pyruvate. L-Alanine + 2-Oxoglutarate <=> Pyruvate + L-Glutamate (R00258, EC 2.6.1.2). Catalysed by alanine-synthesizing transaminase: CPTB_01211.
- Pyruvate => L-Alanine. L-Alanine + NAD+ + H2O <=> Pyruvate + Ammonia + NADH + H+ (R00396, EC 1.4.1.1). Catalysed by alanine dehydrogenase: CPTB_01839.
- L-Asparagine => L-Aspartate. L-Asparagine + H2O <=> L-Aspartate + Ammonia (R00485, EC 3.5.1.1). Catalysed by L-asparaginase: CPTB_00630.
- L-Aspartate => Fumarate. L-Aspartate <=> Fumarate + Ammonia (R00490, EC 4.3.1.1). Catalysed by aspartate ammonia-lyase: CPTB_02149.
- L-Aspartate <=> L-Asparagine. ATP + L-Aspartate + L-Glutamine + H2O <=> AMP + Diphosphate + L-Asparagine + L-Glutamate (R00578, EC 6.3.5.4). Catalysed by asparagine synthase (glutamine-hydrolysing): CPTB_01748.
- L-Aspartate => N6-(1,2-Dicarboxyethyl)-AMP. GTP + IMP + L-Aspartate <=> GDP + Orthophosphate + N6-(1,2-Dicarboxyethyl)-AMP (R01135, EC 6.3.4.4). Catalysed by adenylosuccinate synthase: CPTB_01297.
- N6-(1,2-Dicarboxyethyl)-AMP => Fumarate. N6-(1,2-Dicarboxyethyl)-AMP <=> Fumarate + AMP (R01083, EC 4.3.2.2). Catalysed by adenylosuccinate lyase: CPTB_01413.
- L-Aspartate => N-Carbamoyl-L-aspartate. Carbamoyl phosphate + L-Aspartate <=> Orthophosphate + N-Carbamoyl-L-aspartate (R01397, EC 2.1.3.2). Catalysed by aspartate carbamoyltransferase catalytic subunit: CPTB_02058.
- L-Aspartate => N-(L-Arginino)succinate. ATP + L-Citrulline + L-Aspartate <=> AMP + Diphosphate + N-(L-Arginino)succinate (R01954, EC 6.3.4.5). Catalysed by argininosuccinate synthase: CPTB_00011.
- N-(L-Arginino)succinate => Fumarate. N-(L-Arginino)succinate <=> Fumarate + L-Arginine (R01086, EC 4.3.2.1). Catalysed by argininosuccinate lyase: CPTB_00010.

## Compounds on the reference map, across all species
Ammonia; Pyruvate; L-Glutamate; 2-Oxoglutarate; Oxaloacetate; L-Alanine; Succinate; L-Aspartate; L-Glutamine; Fumarate; L-Asparagine; Citrate; Carbamoyl phosphate; Succinate semialdehyde; 4-Aminobutanoate; D-Glucosamine 6-phosphate; D-Aspartate; N-Carbamoyl-L-aspartate; 2-Oxoglutaramate; N-Acetyl-L-aspartate; 2-Oxosuccinamate; 5-Phosphoribosylamine; N-(L-Arginino)succinate; N6-(1,2-Dicarboxyethyl)-AMP; (S)-1-Pyrroline-5-carboxylate; N-Acetylaspartylglutamate; beta-Citryl-L-glutamate; N-Acetylaspartylglutamylglutamate

## Related pathways
- Glycolysis / Gluconeogenesis; Citrate cycle (TCA cycle); Arginine biosynthesis; Purine metabolism; Pyrimidine metabolism; Glycine, serine and threonine metabolism; Monobactam biosynthesis; Lysine biosynthesis; Arginine and proline metabolism; Histidine metabolism; Cyanoamino acid metabolism; D-Amino acid metabolism; Glutathione metabolism; Amino sugar and nucleotide sugar metabolism; Pyruvate metabolism; Glyoxylate and dicarboxylate metabolism; Butanoate metabolism; C5-Branched dibasic acid metabolism; Nicotinate and nicotinamide metabolism; Pantothenate and CoA biosynthesis; Porphyrin metabolism; Nitrogen metabolism
